Carbon fixation in photosynthetic organisms in Sphingomonas sp. Leaf34
Subsystem of Sphingomonas sp. Leaf34 (dtriadis/ModelSEEDpy), a genome-scale metabolic model of Sphingomonas sp. Leaf34. It holds 3 reactions and 3 genes.
The model file names no subsystems; reactions are grouped by the subsystem or pathway that their identifiers have in BiGG, VMH, KEGG or MetaCyc, so a group may be only a fragment of its pathway.

- Sedoheptulose 1,7-bisphosphate ⇌ Glycerone-phosphate + D-Erythrose4-phosphate in the cytosol. Sedoheptulose 1,7-bisphosphate D-glyceraldehyde-3-phosphate-lyase (EC 4.1.2.-, 4.1.2.13), encoded by ASF00_RS09605.
- Phosphate + D-fructose-6-phosphate ⇌ H2O + Acetylphosphate + D-Erythrose4-phosphate in the cytosol. D-fructose-6-phosphate D-erythrose-4-phosphate-lyase (adding phosphate; acetyl-phosphate-forming) (EC 4.1.2.22), encoded by ASF00_RS06180.
- D-fructose-6-phosphate + Glyceraldehyde3-phosphate ⇌ D-Xylulose5-phosphate + D-Erythrose4-phosphate in the cytosol. D-Fructose 6-phosphate:D-glyceraldehyde-3-phosphate glycolaldehyde transferase (EC 2.2.1.1), encoded by ASF00_RS15695.

Genes: ASF00_RS09605, ASF00_RS06180, ASF00_RS15695